AGORA2 Campylobacter jejuni subsp jejuni 129 258: Peptide metabolism
Organism: Campylobacter jejuni subsp jejuni 129 258
18 reactions and 3 genes.

1. Hydrolysis of L-alanyl-L-aspartate, EC 3.4.11.23
   L-alanyl-L-aspartate + H2O ⇌ L-alanine + L-aspartate  (cytosol)
   Genes: CJE1_RS06510 or CJE1_RS03170 or CJE1_RS03220

2. Hydrolysis of L-alanyl-L-glutamine, EC 3.4.11.23
   L-alanyl-L-glutamine + H2O ⇌ L-alanine + L-glutamine  (cytosol)
   Genes: CJE1_RS06510 or CJE1_RS03170 or CJE1_RS03220

3. Hydrolysis of L-alanyl-L-glutamate, EC 3.4.11.23
   L-alanyl-L-glutamate + H2O ⇌ L-alanine + L-glutamate  (cytosol)
   Genes: CJE1_RS06510 or CJE1_RS03170 or CJE1_RS03220

4. Hydrolysis of L-alanylglycine, EC 3.4.11.23
   L-alanylglycine + H2O ⇌ L-alanine + Glycine  (cytosol)
   Genes: CJE1_RS06510 or CJE1_RS03170 or CJE1_RS03220

5. Hydrolysis of L-alanyl-L-histidine, EC 3.4.11.23
   L-alanyl-L-histidine + H2O ⇌ L-alanine + L-histidine  (cytosol)
   Genes: CJE1_RS06510 or CJE1_RS03170 or CJE1_RS03220

6. Hydrolysis of L-alanyl-L-leucine, EC 3.4.11.23
   L-alanyl-L-leucine + H2O ⇌ L-alanine + L-leucine  (cytosol)
   Genes: CJE1_RS06510 or CJE1_RS03170 or CJE1_RS03220

7. Hydrolysis of L-alanyl-L-threonine, EC 3.4.11.23
   L-alanyl-L-threonine + H2O ⇌ L-alanine + L-threonine  (cytosol)
   Genes: CJE1_RS06510 or CJE1_RS03170 or CJE1_RS03220

8. Hydrolysis of L-methionyl-L-alanine, EC 3.4.11.23
   H2O + L-methionyl-L-alanine ⇌ L-alanine + L-methionine  (cytosol)
   Genes: CJE1_RS06510 or CJE1_RS03170 or CJE1_RS03220

9. Hydrolysis of Glycyl-L-methionine, EC 3.4.11.23
   Glycyl-L-methionine + H2O ⇌ Glycine + L-methionine  (cytosol)
   Genes: CJE1_RS06510 or CJE1_RS03170 or CJE1_RS03220

10. Hydrolysis of Glycyl-L-asparagine, EC 3.4.11.23
   Glycyl-L-asparagine + H2O ⇌ L-asparagine + Glycine  (cytosol)
   Genes: CJE1_RS06510 or CJE1_RS03170 or CJE1_RS03220

11. Hydrolysis of Glycyl-L-aspartate, EC 3.4.11.23
   Glycyl-L-aspartate + H2O ⇌ L-aspartate + Glycine  (cytosol)
   Genes: CJE1_RS06510 or CJE1_RS03170 or CJE1_RS03220

12. Hydrolysis of Glycyl-L-glutamine, EC 3.4.11.23
   Glycyl-L-glutamine + H2O ⇌ L-glutamine + Glycine  (cytosol)
   Genes: CJE1_RS06510 or CJE1_RS03170 or CJE1_RS03220

13. Hydrolysis of Glycyl-L-glutamate, EC 3.4.11.23
   Glycyl-L-glutamate + H2O ⇌ L-glutamate + Glycine  (cytosol)
   Genes: CJE1_RS06510 or CJE1_RS03170 or CJE1_RS03220

14. Hydrolysis of Glycylleucine, EC 3.4.11.2
   Glycylleucine + H2O ⇌ Glycine + L-leucine  (cytosol)
   Genes: CJE1_RS06510 or CJE1_RS03170 or CJE1_RS03220

15. Hydrolysis of Glycylphenylalanine, EC 3.4.11.2
   Glycylphenylalanine + H2O ⇌ Glycine + L-phenylalanine  (cytosol)
   Genes: CJE1_RS06510 or CJE1_RS03170 or CJE1_RS03220

16. Hydrolysis of Prolylglycine, EC 3.4.13.18
   Glycylproline + H2O ⇌ Glycine + L-proline  (cytosol)
   Genes: CJE1_RS06510 or CJE1_RS03170 or CJE1_RS03220

17. Hydrolysis of Glycyl-L-tyrosine, EC 3.4.11.23
   Glycyl-L-tyrosine + H2O ⇌ Glycine + L-tyrosine  (cytosol)
   Genes: CJE1_RS06510 or CJE1_RS03170 or CJE1_RS03220

18. Gly-Cys aminopeptidase
   Gly-Cys + H2O → L-cysteine + Glycine  (cytosol)
   Genes: CJE1_RS06510 or CJE1_RS03170 or CJE1_RS03220

Genes: CJE1_RS06510, CJE1_RS03170, CJE1_RS03220